One subsystem of Escherichia_coli_K12_SEED_model (yw595/SEED), a genome-scale metabolic model of Escherichia coli K-12: 13 reactions and 15 genes.
The model file names no subsystems; reactions are grouped by the subsystem or pathway that their identifiers have in BiGG, VMH, KEGG or MetaCyc, so a group may be only a fragment of its pathway.

1. Acetoacetyl-CoA:acetate CoA-transferase, EC 2.8.3.8
   Acetate + Acetoacetyl-CoA ⇌ Acetyl-CoA + Acetoacetate  (cytosol)
   Genes: b2221andb2222

2. Propanoate:CoA ligase (ADP-forming), EC 6.2.1.13
   ATP + CoA + Propionate ⇌ ADP + Phosphate + Propionyl-CoA  (cytosol)
   Genes: prpE [b0335]

3. 2-Methylcitrate oxaloacetate-lyase, EC 4.1.3.31
   H2O + Oxaloacetate + Propionyl-CoA → CoA + H+ + 2-Methylcitrate  (cytosol)
   Genes: prpC [b0333]

4. 2-Hydroxybutane-1,2,3-tricarboxylate hydro-lyase, EC 4.2.1.79
   2-Methylcitrate ⇌ H2O + cis-2-Methylaconitate  (cytosol)
   Genes: prpD [b0334]

5. (2S,3R)-3-Hydroxybutane-1,2,3-tricarboxylate hydro-lyase, EC 4.2.1.99
   Methylisocitrate ⇌ H2O + cis-2-Methylaconitate  (cytosol)
   Genes: acnB [b0118]

6. Acetyl-CoA:formate C-acetyltransferase, EC 2.3.1.54
   CoA + 2-Oxobutyrate ⇌ Formate + Propionyl-CoA  (cytosol)
   Genes: ((b0902andb0903)andb2579)or(b0902andb0903)or(b0902andb3114)

7. acetyl-CoA:phosphate acetyltransferase, EC 2.3.1.8
   Phosphate + H+ + Propionyl-CoA ⇌ CoA + Propionyl phosphate  (cytosol)
   Genes: pta [b2297]

8. ATP:acetate phosphotransferase, EC 2.7.2.1
   ATP + H+ + Propionate ⇌ ADP + Propionyl phosphate  (cytosol)
   Genes: tdcD [b3115]

9. Propane-1,2-diol:NAD+ oxidoreductase, EC 1.1.1.77
   NAD + 1,2-Propanediol ⇌ NADH + H+ + L-Lactaldehyde  (cytosol)
   Genes: fucO [b2799]

10. (2S,3R)-3-Hydroxybutane-1,2,3-tricarboxylate pyruvate-lyase, EC 4.1.3.30
   Methylisocitrate ⇌ Pyruvate + Succinate  (cytosol)
   Genes: prpB [b0331]

11. Glycerone-phosphate phospho-lyase, EC 4.2.3.3
   Glycerone-phosphate → Phosphate + H+ + 2-Oxopropanal  (cytosol)
   Genes: mgsA [b0963]

12. aldose reductase (methylglyoxal), EC 1.1.1.-
   NADPH + H+ + 2-Oxopropanal ⇌ NADP + Acetol  (cytosol)
   Genes: b3012orb0207orb1781orb3001

13. (S)-2-Methyl-3-oxopropanoyl-CoA carboxy-lyase, EC 4.1.1.41, 4.1.1.94, 7.2.4.3
   H+ + D-methylmalonyl-CoA → CO2 + Propionyl-CoA  (cytosol)
   Genes: scpB [b2919]

Genes: b2221andb2222, prpE, b3012orb0207orb1781orb3001, fucO, prpD, prpB, prpC, mgsA, acnB, scpB, b0902andb0903, andb2579, b0902andb3114, tdcD, pta

Subsystem: Propanoate metabolism